A KEGG organism pathway
Organism: Burkholderia sp. MS389 (Prokaryotes > Bacteria > Betaproteobacteria > Burkholderia)
The steps and any description are KEGG's general ones. This genome's genes are matched to them by orthology.
Only part of this genome's gene assignments is listed here.

## Reaction sequence 1
(1) D-Fructose 6-phosphate => D-Glucosamine 6-phosphate. L-Glutamine + D-Fructose 6-phosphate <=> L-Glutamate + D-Glucosamine 6-phosphate (R00768, EC 2.6.1.16). Catalysed by glutamine---fructose-6-phosphate transaminase (isomerizing): glmS (GJG85_06685), GJG85_14965, glmS (GJG85_15800), glmS (GJG85_17270), glmS (GJG85_26740).
(2) D-Glucosamine 6-phosphate <=> alpha-D-Glucosamine 1-phosphate. alpha-D-Glucosamine 1-phosphate <=> D-Glucosamine 6-phosphate (R02060, EC 5.4.2.10). Catalysed by phosphoglucosamine mutase: glmM (GJG85_06440).
(3) alpha-D-Glucosamine 1-phosphate => N-Acetyl-alpha-D-glucosamine 1-phosphate. Acetyl-CoA + alpha-D-Glucosamine 1-phosphate <=> CoA + N-Acetyl-alpha-D-glucosamine 1-phosphate (R05332, EC 2.3.1.157). Catalysed by bifunctional UDP-N-acetylglucosamine pyrophosphorylase / glucosamine-1-phosphate N-acetyltransferase: glmU (GJG85_15795).
(4) N-Acetyl-alpha-D-glucosamine 1-phosphate => UDP-N-acetyl-alpha-D-glucosamine. UTP + N-Acetyl-alpha-D-glucosamine 1-phosphate <=> Diphosphate + UDP-N-acetyl-alpha-D-glucosamine (R00416, EC 2.7.7.23). Catalysed by bifunctional UDP-N-acetylglucosamine pyrophosphorylase / glucosamine-1-phosphate N-acetyltransferase: glmU.
(5) UDP-N-acetyl-alpha-D-glucosamine => UDP-N-acetyl-3-(1-carboxyvinyl)-D-glucosamine. Phosphoenolpyruvate + UDP-N-acetyl-alpha-D-glucosamine <=> UDP-N-acetyl-3-(1-carboxyvinyl)-D-glucosamine + Orthophosphate (R00660, EC 2.5.1.7). Catalysed by UDP-N-acetylglucosamine 1-carboxyvinyltransferase: murA (GJG85_02055), GJG85_18815.
(6) UDP-N-acetyl-3-(1-carboxyvinyl)-D-glucosamine => UDP-N-acetylmuramate. UDP-N-acetylmuramate + NAD+ <=> UDP-N-acetyl-3-(1-carboxyvinyl)-D-glucosamine + NADH + H+ (R03191, EC 1.3.1.98). Catalysed by UDP-N-acetylmuramate dehydrogenase: murB (GJG85_13595). Alternatively: UDP-N-acetylmuramate + NADP+ <=> UDP-N-acetyl-3-(1-carboxyvinyl)-D-glucosamine + NADPH + H+ (R03192, EC 1.3.1.98). Catalysed by UDP-N-acetylmuramate dehydrogenase: murB.

## Reaction sequence 2
(1) 1,6-Anhydro-N-acetyl-beta-muramate => N-Acetylmuramic acid 6-phosphate. ATP + 1,6-Anhydro-N-acetyl-beta-muramate + H2O <=> ADP + N-Acetylmuramic acid 6-phosphate (R12755, EC 2.7.1.170). Catalysed by anhydro-N-acetylmuramic acid kinase: GJG85_03470.
(2) N-Acetylmuramic acid 6-phosphate => N-Acetylmuramate. N-Acetylmuramic acid 6-phosphate + H2O <=> N-Acetylmuramate + Orthophosphate (R11785, EC 3.1.3.105). Catalysed by N-acetyl-D-muramate 6-phosphate phosphatase: gph (GJG85_05145).
(3) N-Acetylmuramate => N-Acetylmuramic acid alpha-1-phosphate. N-Acetylmuramate + ATP <=> N-Acetylmuramic acid alpha-1-phosphate + ADP (R11024, EC 2.7.1.221). Catalysed by N-acetylmuramate 1-kinase: GJG85_14385.
(4) N-Acetylmuramic acid alpha-1-phosphate => UDP-N-acetylmuramate. N-Acetylmuramic acid alpha-1-phosphate + UTP <=> UDP-N-acetylmuramate + Diphosphate (R11025, EC 2.7.7.99). Catalysed by N-acetyl-alpha-D-muramate 1-phosphate uridylyltransferase: GJG85_14390.

## Reaction sequence 3
(1) alpha-D-Glucose => alpha-D-Glucose 6-phosphate. ATP + alpha-D-Glucose <=> ADP + alpha-D-Glucose 6-phosphate (R01786, EC 2.7.1.2). Catalysed by glucokinase: GJG85_04750.
(2) alpha-D-Glucose 6-phosphate <=> D-Glucose 1-phosphate. D-Glucose 1-phosphate <=> alpha-D-Glucose 6-phosphate (R00959, EC 5.4.2.2). Catalysed by phosphomannomutase / phosphoglucomutase: GJG85_04475.
(3) D-Glucose 1-phosphate <=> UDP-glucose. UTP + D-Glucose 1-phosphate <=> Diphosphate + UDP-glucose (R00289, EC 2.7.7.9). Catalysed by UTP--glucose-1-phosphate uridylyltransferase: galU (GJG85_07230), galU (GJG85_29285), galU (GJG85_31570).

## Reaction sequence 4
(1) D-Fructose 6-phosphate <=> D-Mannose 6-phosphate. D-Mannose 6-phosphate <=> D-Fructose 6-phosphate (R00772, EC 5.3.1.8). Catalysed by mannose-1-phosphate guanylyltransferase / mannose-6-phosphate isomerase: GJG85_17755, GJG85_28480.
(2) D-Mannose 6-phosphate <=> D-Mannose 1-phosphate (R01818, EC 5.4.2.8). Catalysed by phosphomannomutase / phosphoglucomutase: GJG85_04475.
(3) D-Mannose 1-phosphate <=> GDP-mannose. GTP + D-Mannose 1-phosphate <=> Diphosphate + GDP-mannose (R00885, EC 2.7.7.13). Catalysed by mannose-1-phosphate guanylyltransferase / mannose-6-phosphate isomerase: GJG85_17755, GJG85_28480.

## Reaction sequence 5
(1) UDP-glucose <=> UDP-alpha-D-galactose (R00291, EC 5.1.3.2). Catalysed by UDP-glucose 4-epimerase: galE (GJG85_04455).
(2) UDP-alpha-D-galactose <=> UDP-alpha-D-galactofuranose (R00505, EC 5.4.99.9). Catalysed by UDP-galactopyranose mutase: glf (GJG85_04395).

## Reaction sequence 6 (genes listed for only part of it)
(1) UDP-glucose => UDP-glucuronate. UDP-glucose + H2O + 2 NAD+ <=> UDP-glucuronate + 2 NADH + 2 H+ (R00286, EC 1.1.1.22). Catalysed by UDPglucose 6-dehydrogenase: GJG85_05215, GJG85_28490.
(2) UDP-glucuronate => UDP-D-xylose. UDP-glucuronate <=> UDP-D-xylose + CO2 (R01384, EC 4.1.1.35). Catalysed by UDP-glucuronate decarboxylase: GJG85_33775.
(3) UDP-D-xylose <=> UDP-L-arabinose. Reaction R01473.

## Further reactions
UDP-N-acetyl-alpha-D-glucosamine <=> UDP-N-acetyl-D-mannosamine (R00420, EC 5.1.3.14). Catalysed by UDP-N-acetylglucosamine 2-epimerase (non-hydrolysing): GJG85_06720.
Chitin => N-Acetyl-D-glucosamine. Chitin + H2O <=> N-Acetyl-D-glucosamine + Chitin (R01206, EC 3.2.1.14). Catalysed by chitinase: GJG85_07785, GJG85_08500.
N-Acetyl-D-glucosamine 6-phosphate => D-Glucosamine 6-phosphate. N-Acetyl-D-glucosamine 6-phosphate + H2O <=> D-Glucosamine 6-phosphate + Acetate (R02059, EC 3.5.1.25). Catalysed by N-acetylglucosamine-6-phosphate deacetylase: nagA (GJG85_14970).
N-Acetyl-D-glucosamine => N-Acetyl-D-glucosamine 6-phosphate. Protein N(pi)-phospho-L-histidine + N-Acetyl-D-glucosamine <=> Protein histidine + N-Acetyl-D-glucosamine 6-phosphate (R05199, EC 2.7.1.193). Catalysed by N-acetylglucosamine PTS system EIICBA or EIICB component: GJG85_14955.
N-Acetyl-D-glucosamine => N-Acetyl-alpha-D-glucosamine 1-phosphate. N-Acetyl-D-glucosamine + ATP <=> N-Acetyl-alpha-D-glucosamine 1-phosphate + ADP (R08968, EC 2.7.1.162, 2.7.1.-). Catalysed by N-acetylmuramate 1-kinase: GJG85_14385.
D-Glucosamine => D-Glucosamine 6-phosphate. ATP + D-Glucosamine <=> ADP + D-Glucosamine 6-phosphate (R01961, EC 2.7.1.8). Catalysed by glucosamine kinase: GJG85_01135.
Chitin => Chitobiose. Chitin + H2O <=> Chitobiose + Chitin (R02334, EC 3.2.1.14). Catalysed by chitinase: GJG85_07785, GJG85_08500.
Chitobiose => N-Acetyl-D-glucosamine. Chitobiose + H2O <=> 2 N-Acetyl-D-glucosamine (R00022, EC 3.2.1.52). Catalysed by beta-N-acetylhexosaminidase: nagZ (GJG85_05655); hexosaminidase: GJG85_14950.
alpha-D-Glucose 6-phosphate <=> beta-D-Fructose 6-phosphate (R02740, EC 5.3.1.9). Catalysed by glucose-6-phosphate isomerase: GJG85_10135.
alpha-D-Glucose 6-phosphate <=> D-Fructose 6-phosphate (R13199, EC 5.3.1.9). Catalysed by glucose-6-phosphate isomerase: GJG85_10135.
D-Glucose 1-phosphate => dTDP-glucose. dTTP + D-Glucose 1-phosphate <=> Diphosphate + dTDP-glucose (R02328, EC 2.7.7.24). Catalysed by glucose-1-phosphate thymidylyltransferase: rfbA (GJG85_04350), rfbA (GJG85_33015).
UDP-L-arabinose <=> UDP-L-arabinofuranose (R09009, EC 5.4.99.9). Catalysed by UDP-galactopyranose mutase: glf.
D-Mannose => D-Mannose 6-phosphate. Protein N(pi)-phospho-L-histidine + D-Mannose <=> Protein histidine + D-Mannose 6-phosphate (R02630, EC 2.7.1.191). Catalysed by mannose PTS system EIIA component: GJG85_15150.
D-Fructose => D-Fructose 6-phosphate. ATP + D-Fructose <=> ADP + D-Fructose 6-phosphate (R00760, EC 2.7.1.4). Catalysed by fructokinase: GJG85_07735, GJG85_13790, GJG85_15760.

Name of this pathway: Amino sugar and nucleotide sugar metabolism - Burkholderia sp. MS389
KEGG pathway burm00520
Class: Metabolism > Glycan biosynthesis and metabolism

## Modules complete in this genome
UDP-Glc biosynthesis, Glc => UDP-Glc (M00549)
UDP-GlcNAc biosynthesis, prokaryotes, Fru-6P => UDP-GlcNAc (M00909)
UDP-MurNAc biosynthesis, Fru-6P => UDP-MurNAc (M00995)
UDP-MurNAc biosynthesis, anhMurNAc => UDP-MurNAc (M00996)
UDP-Galf biosynthesis, UDP-Glc => UDP-Galf (M01004)
GDP-Man biosynthesis, Fru-6P => GDP-Man (M01000)
